Lactobacillus salivarius strain 778_LSAL (Tjmoutinho/Lactobacillus): Ascorbate and aldarate metabolism
Organism: Ligilactobacillus salivarius
4 reactions and 6 genes.
The model file names no subsystems; reactions are grouped by the subsystem or pathway that their identifiers have in BiGG, VMH, KEGG or MetaCyc, so a group may be only a fragment of its pathway.

1. galactarate hydro-lyase (5-dehydro-4-deoxy-D-glucarate-forming) (rxn03887_c), EC 4.2.1.42
   D-Mucic acid -> H2O + 5-Dehydro-4-deoxy-D-glucarate  (cytosol)
   Genes: 1624_._28_._peg_._967 or (1624_._28_._peg_._1557 or 1624_._28_._peg_._1570)

2. D-glucarate hydro-lyase (rxn07845_c), EC 4.2.1.40
   D-Glucarate -> H2O + 2-Dehydro-3-deoxy-D-glucarate  (cytosol)
   Genes: 1624_._28_._peg_._966 or 1624_._28_._peg_._971

3. D-Glucarate hydro-lyase (rxn01989_c), EC 4.2.1.40
   D-Glucarate -> H2O + 5-Dehydro-4-deoxy-D-glucarate  (cytosol)
   Genes: 1624_._28_._peg_._966 or 1624_._28_._peg_._971

4. rxn07493 (rxn07493_c), EC 2.7.7.-, 2.7.7.69
   Phosphate + H+ + GDP-L-galactose <-> GDP + L-Galactose 1-phosphate  (cytosol)
   Genes: 1624_._28_._peg_._154

Genes: 1624_._28_._peg_._967, 1624_._28_._peg_._1557, 1624_._28_._peg_._1570, 1624_._28_._peg_._966, 1624_._28_._peg_._971, 1624_._28_._peg_._154